Bile acid metabolism in Staphylococcus capitis VCU116
Subsystem of AGORA2 Staphylococcus capitis VCU116, a genome-scale metabolic model of Staphylococcus capitis VCU116, version 2.01. It holds 4 reactions and 7 genes.

reaction | equation | compartment | EC | gene rule | PMID
7alpha,12alpha-dihydroxy-3-oxochol-4-enoate hydro-lyase | 7alpha,12alpha-Dihydroxy-3-oxochol-4-enoate ⇌ H2O + 12alpha-Hydroxy-3-oxochola-4,6-dienoate | cytosol | - | WP_002432982.1 | -
Glycodeoxycholate hydrolysis by bile salt hydrolase (EC 3.5.1.24) | Glycodeoxycholic Acid + H2O → deoxycholic acid + Glycine + H+ | extracellular space | - | WP_002436409.1 or WP_002470004.1 or SEVCU116_RS09825 or WP_002434563.1 | -
rxn03289 | 3alpha,7alpha,12alpha,24-Tetrahydroxy-5beta-cholestanoyl-CoA + NAD+ ⇌ 3alpha,7alpha,12alpha-trihydroxy-24-oxo-5beta-cholestan-26-oyl-CoA(4-) + H+ + NADH | cytosol | - | SEVCU116_RS02415 or WP_002432345.1 | -
Taurodeoxycholate hydrolysis by bile salt hydrolase (EC 3.5.1.24) | H2O + Taurodeoxycholic acid → deoxycholic acid + Taurine | extracellular space | - | SEVCU116_RS09825 or WP_002436409.1 or WP_002470004.1 or WP_002434563.1 | -